Pathway: Microbial metabolism in diverse environments - Phanerochaete carnosa (part 2 of 2)
KEGG pathway pco01120
Organism: Phanerochaete carnosa (Eukaryotes > Fungi > Basidiomycetes > Agaricomycetes)
Genes are placed on KEGG's reference pathway by orthology. The organism may not use every step.

Further reactions:
2-Oxoglutarate <=> Succinyl-CoA. 2-Oxoglutarate + CoA + NAD+ <=> Succinyl-CoA + CO2 + NADH + H+ (R08549, EC 1.2.1.105). Catalysed by 2-oxoglutarate dehydrogenase E1 component: PHACADRAFT_261764; dihydrolipoyl dehydrogenase: PHACADRAFT_261612; 2-oxoglutarate dehydrogenase E2 component (dihydrolipoamide succinyltransferase): PHACADRAFT_165777.
L-Glutamate <=> 4-Aminobutanoate. L-Glutamate <=> 4-Aminobutanoate + CO2 (R00261, EC 4.1.1.15). Catalysed by glutamate decarboxylase: PHACADRAFT_121497.
4-Aminobutanoate <=> Succinate semialdehyde. 4-Aminobutanoate + 2-Oxoglutarate <=> Succinate semialdehyde + L-Glutamate (R01648, EC 2.6.1.19). Catalysed by 4-aminobutyrate aminotransferase: PHACADRAFT_258470.
L-Glutamate <=> L-Glutamyl-tRNA(Glu). tRNA(Glu) + L-Glutamate + ATP <=> L-Glutamyl-tRNA(Glu) + Diphosphate + AMP (R05578, EC 6.1.1.17). Catalysed by glutamyl-tRNA synthetase: PHACADRAFT_110265, PHACADRAFT_173184.
5-Aminolevulinate <=> Porphobilinogen. 2 5-Aminolevulinate <=> Porphobilinogen + 2 H2O (R00036, EC 4.2.1.24). Catalysed by porphobilinogen synthase: PHACADRAFT_257440.
Porphobilinogen <=> Hydroxymethylbilane. 4 Porphobilinogen + H2O <=> Hydroxymethylbilane + 4 Ammonia (R00084, EC 2.5.1.61). Catalysed by hydroxymethylbilane synthase: PHACADRAFT_246225.
Hydroxymethylbilane <=> Uroporphyrinogen III. Hydroxymethylbilane <=> Uroporphyrinogen III + H2O (R03165, EC 4.2.1.75). Catalysed by uroporphyrinogen-III synthase: PHACADRAFT_149738.
Uroporphyrinogen III <=> Precorrin 2. 2 S-Adenosyl-L-methionine + Uroporphyrinogen III <=> 2 S-Adenosyl-L-homocysteine + Precorrin 2 (R03194, EC 2.1.1.107). Catalysed by uroporphyrin-III C-methyltransferase: PHACADRAFT_112611.
Precorrin 2 <=> Sirohydrochlorin. Precorrin 2 + NAD+ <=> Sirohydrochlorin + NADH + H+ (R03947, EC 1.3.1.76). Catalysed by precorrin-2 dehydrogenase / sirohydrochlorin ferrochelatase: PHACADRAFT_256591.
Isocitrate <=> Glyoxylate. Isocitrate <=> Succinate + Glyoxylate (R00479, EC 4.1.3.1). Catalysed by isocitrate/methylisocitrate lyase: PHACADRAFT_204595, PHACADRAFT_262369.
Isocitrate <=> 2-Oxoglutarate. Isocitrate + NAD+ <=> 2-Oxoglutarate + CO2 + NADH + H+ (R00709, EC 1.1.1.41). Catalysed by isocitrate dehydrogenase (NAD+): PHACADRAFT_113604, PHACADRAFT_170477.
3-Phospho-D-glycerate <=> 3-Phosphonooxypyruvate. 3-Phospho-D-glycerate + NAD+ <=> 3-Phosphonooxypyruvate + NADH + H+ (R01513, EC 1.1.1.95). Catalysed by D-3-phosphoglycerate dehydrogenase / 2-oxoglutarate reductase: PHACADRAFT_247502.
D-Fructose 6-phosphate <=> D-Erythrose 4-phosphate. D-Fructose 6-phosphate + Orthophosphate <=> Acetyl phosphate + D-Erythrose 4-phosphate + H2O (R00761, EC 4.1.2.22). Catalysed by xylulose-5-phosphate/fructose-6-phosphate phosphoketolase: PHACADRAFT_26619.
D-Ribose 5-phosphate <=> 5-Phospho-alpha-D-ribose 1-diphosphate. ATP + D-Ribose 5-phosphate <=> AMP + 5-Phospho-alpha-D-ribose 1-diphosphate (R01049, EC 2.7.6.1). Catalysed by ribose-phosphate pyrophosphokinase: PHACADRAFT_247396, PHACADRAFT_257135.
L-Pipecolate <=> (S)-2,3,4,5-Tetrahydropyridine-2-carboxylate. L-Pipecolate + Oxygen <=> (S)-2,3,4,5-Tetrahydropyridine-2-carboxylate + Hydrogen peroxide (R02204, EC 1.5.3.7). Catalysed by sarcosine oxidase / L-pipecolate oxidase: PHACADRAFT_259793.
L-2-Aminoadipate 6-semialdehyde <=> L-2-Aminoadipate. L-2-Aminoadipate 6-semialdehyde + NAD+ + H2O <=> L-2-Aminoadipate + NADH + H+ (R03102, EC 1.2.1.31). Catalysed by aldehyde dehydrogenase family 7 member A1: PHACADRAFT_119267.
L-2-Aminoadipate 6-semialdehyde <=> L-2-Aminoadipate. L-2-Aminoadipate 6-semialdehyde + NADP+ + H2O <=> L-2-Aminoadipate + NADPH + H+ (R03103, EC 1.2.1.31). Catalysed by aldehyde dehydrogenase family 7 member A1: PHACADRAFT_119267.
Hydrogen sulfide + O-Acetyl-L-serine <=> Acetate + L-Cysteine. O-Acetyl-L-serine + Hydrogen sulfide <=> L-Cysteine + Acetate (R00897, EC 2.5.1.47). Catalysed by cysteine synthase: PHACADRAFT_147089; O-acetylhomoserine/O-acetylserine sulfhydrylase: PHACADRAFT_124512, PHACADRAFT_158417, PHACADRAFT_261900, PHACADRAFT_263268.
L-Serine <=> 5,10-Methylenetetrahydromethanopterin. L-Serine + 5,6,7,8-Tetrahydromethanopterin <=> 5,10-Methylenetetrahydromethanopterin + Glycine + H2O (R09099, EC 2.1.2.1). Catalysed by glycine hydroxymethyltransferase: PHACADRAFT_254599.
2-Phospho-D-glycerate <=> 3-Phospho-D-glycerate (R01518, EC 5.4.2.12). Catalysed by 2,3-bisphosphoglycerate-independent phosphoglycerate mutase: PHACADRAFT_251664.
alpha-D-Glucose 6-phosphate <=> beta-D-Fructose 6-phosphate (R02740, EC 5.3.1.9). Catalysed by glucose-6-phosphate isomerase: PHACADRAFT_172519.
Homogentisate <=> 4-Maleylacetoacetate. Homogentisate + Oxygen <=> 4-Maleylacetoacetate (R02519, EC 1.13.11.5). Catalysed by homogentisate 1,2-dioxygenase: PHACADRAFT_201465, PHACADRAFT_206661, PHACADRAFT_251625, PHACADRAFT_251627, PHACADRAFT_251631, PHACADRAFT_258050, PHACADRAFT_95803.
3-Fumarylpyruvate <=> Fumarate + Pyruvate. 3-Fumarylpyruvate + H2O <=> Fumarate + Pyruvate (R01085, EC 3.7.1.5). Catalysed by acylpyruvate hydrolase: PHACADRAFT_208754.
Benzoate <=> 4-Hydroxybenzoate. Benzoate + [Reduced NADPH---hemoprotein reductase] + Oxygen <=> 4-Hydroxybenzoate + [Oxidized NADPH---hemoprotein reductase] + H2O (R01295, EC 1.14.14.92). Catalysed by benzoate 4-monooxygenase: PHACADRAFT_183109.
Formate <=> CO2. Formate + NAD+ <=> H+ + CO2 + NADH (R00519, EC 1.17.1.9). Catalysed by formate dehydrogenase: PHACADRAFT_167648, PHACADRAFT_171509, PHACADRAFT_258451.
S-(Hydroxymethyl)glutathione <=> S-Formylglutathione. S-(Hydroxymethyl)glutathione + NAD+ <=> S-Formylglutathione + NADH + H+ (R06983, EC 1.1.1.284). Catalysed by S-(hydroxymethyl)glutathione dehydrogenase / alcohol dehydrogenase: PHACADRAFT_249934.
S-Formylglutathione <=> Formate. S-Formylglutathione + H2O <=> Formate + Glutathione (R00527, EC 3.1.2.12). Catalysed by S-formylglutathione hydrolase: PHACADRAFT_190446.
5-Methyltetrahydrofolate <=> 5,10-Methylenetetrahydrofolate. 5-Methyltetrahydrofolate + NADP+ <=> 5,10-Methylenetetrahydrofolate + NADPH + H+ (R01224, EC 1.5.1.53). Catalysed by methylenetetrahydrofolate reductase (NADPH): PHACADRAFT_208793, PHACADRAFT_264540.
D-Gluconic acid <=> 6-Phospho-D-gluconate. ATP + D-Gluconic acid <=> ADP + 6-Phospho-D-gluconate (R01737, EC 2.7.1.12). Catalysed by gluconokinase: PHACADRAFT_258639.
2-Dehydro-3-deoxy-D-gluconate <=> (4S)-4,6-Dihydroxy-2,5-dioxohexanoate. 2-Dehydro-3-deoxy-D-gluconate + NAD+ <=> (4S)-4,6-Dihydroxy-2,5-dioxohexanoate + NADH + H+ (R01542, EC 1.1.1.127). Catalysed by 2-dehydro-3-deoxy-D-gluconate 5-dehydrogenase: PHACADRAFT_251350.
Urate <=> 5-Hydroxyisourate. Urate + Oxygen + H2O <=> 5-Hydroxyisourate + Hydrogen peroxide (R02106, EC 1.7.3.3). Catalysed by urate oxidase: PHACADRAFT_251616.
5-Hydroxyisourate <=> 5-Hydroxy-2-oxo-4-ureido-2,5-dihydro-1H-imidazole-5-carboxylate. 5-Hydroxyisourate + H2O <=> 5-Hydroxy-2-oxo-4-ureido-2,5-dihydro-1H-imidazole-5-carboxylate (R06601, EC 3.5.2.17). Catalysed by 5-hydroxyisourate hydrolase: PHACADRAFT_135007.
(S)-Allantoin <=> Allantoate. (S)-Allantoin + H2O <=> Allantoate (R02425, EC 3.5.2.5). Catalysed by allantoinase: PHACADRAFT_159846, PHACADRAFT_159854.
Allantoate <=> (S)-Ureidoglycolate + Urea. Allantoate + H2O <=> (S)-Ureidoglycolate + Urea (R02422, EC 3.5.3.4). Catalysed by allantoicase: PHACADRAFT_258394.
Urea <=> Cyanamide. Urea <=> Cyanamide + H2O (R00778, EC 4.2.1.69). Catalysed by cyanamide hydratase: PHACADRAFT_259087.
Urea <=> HCO3- + Ammonia. Urea + 2 H2O <=> HCO3- + 2 Ammonia (R13420, EC 3.5.1.5). Catalysed by urease: PHACADRAFT_250654, PHACADRAFT_251583.
Ammonia <=> L-Glutamine. ATP + L-Glutamate + Ammonia <=> ADP + Orthophosphate + L-Glutamine (R00253, EC 6.3.1.2). Catalysed by glutamine synthetase: PHACADRAFT_143255, PHACADRAFT_249534.
1,3,7-Trimethyluric acid <=> 3,6,8-Trimethylallantoin. 1,3,7-Trimethyluric acid + Oxygen + 2 H2O <=> 3,6,8-Trimethylallantoin + CO2 + Hydrogen peroxide (R07981, EC 1.7.3.3). Catalysed by urate oxidase: PHACADRAFT_251616.
Acrylic acid <=> Acrylamide. Acrylic acid + Ammonia <=> Acrylamide + H2O (R05551, EC 3.5.1.4). Catalysed by amidase: PHACADRAFT_179748, PHACADRAFT_203717, PHACADRAFT_248414, PHACADRAFT_252996, PHACADRAFT_254013, PHACADRAFT_254888, PHACADRAFT_27917, PHACADRAFT_83626.
Sulfate <=> Adenylyl sulfate. ADP + Sulfate <=> Orthophosphate + Adenylyl sulfate (R00530, EC 2.7.7.5). Catalysed by sulfate adenylyltransferase (ADP) / ATP adenylyltransferase: PHACADRAFT_123099; sulfate adenylyltransferase (ADP) / adenylylsulfatase: PHACADRAFT_139706.
3'-Phosphoadenylyl sulfate <=> Adenylyl sulfate. 3'-Phosphoadenylyl sulfate + H2O <=> Adenylyl sulfate + Orthophosphate (R00508, EC 3.1.3.7). Catalysed by 3'(2'), 5'-bisphosphate nucleotidase: PHACADRAFT_103291, PHACADRAFT_187961.
Sulfite <=> Sulfate. Sulfite + Oxygen + H2O <=> Sulfate + Hydrogen peroxide (R00533, EC 1.8.3.1). Catalysed by sulfite oxidase: PHACADRAFT_252682, PHACADRAFT_252696, PHACADRAFT_252697, PHACADRAFT_258270.
O-Succinyl-L-homoserine + Hydrogen sulfide <=> L-Homocysteine + Succinate (R01288, EC 2.5.1.48). Catalysed by cystathionine gamma-synthase: PHACADRAFT_115737, PHACADRAFT_137003, PHACADRAFT_88834.
Hydrogen sulfide <=> S-Sulfanylglutathione. Hydrogen sulfide + Glutathione + Quinone <=> S-Sulfanylglutathione + Hydroquinone (R11929, EC 1.8.5.8). Catalysed by eukaryotic sulfide quinone oxidoreductase: PHACADRAFT_120746.
Methanol <=> Formaldehyde. Methanol + Oxygen <=> Formaldehyde + Hydrogen peroxide (R00608, EC 1.1.3.13). Catalysed by alcohol oxidase: PHACADRAFT_121157, PHACADRAFT_126707, PHACADRAFT_213078, PHACADRAFT_252324.
Thiosulfate <=> Sulfite. Thiosulfate + Cyanide ion <=> Sulfite + Thiocyanate (R01931, EC 2.8.1.1). Catalysed by thiosulfate/3-mercaptopyruvate sulfurtransferase: PHACADRAFT_247097.
D-Glucose 1-phosphate <=> UDP-glucose. UTP + D-Glucose 1-phosphate <=> Diphosphate + UDP-glucose (R00289, EC 2.7.7.9). Catalysed by UTP--glucose-1-phosphate uridylyltransferase: PHACADRAFT_257425, PHACADRAFT_258540.
UDP-glucose <=> UDP-glucuronate. UDP-glucose + H2O + 2 NAD+ <=> UDP-glucuronate + 2 NADH + 2 H+ (R00286, EC 1.1.1.22). Catalysed by UDPglucose 6-dehydrogenase: PHACADRAFT_254059.
Ethanol <=> Acetaldehyde. Ethanol + NADP+ <=> Acetaldehyde + NADPH + H+ (R00746, EC 1.1.1.2). Catalysed by alcohol dehydrogenase (NADP+): PHACADRAFT_151139, PHACADRAFT_170038.
Ethanol <=> Acetaldehyde. Ethanol + NAD+ <=> Acetaldehyde + NADH + H+ (R00754, EC 1.1.1.1). Catalysed by S-(hydroxymethyl)glutathione dehydrogenase / alcohol dehydrogenase: PHACADRAFT_249934; alcohol dehydrogenase, propanol-preferring: PHACADRAFT_190538, PHACADRAFT_214679.
D-Fructose 1-phosphate <=> Glycerone phosphate. D-Fructose 1-phosphate <=> Glycerone phosphate + D-Glyceraldehyde (R02568, EC 4.1.2.13). Catalysed by fructose-bisphosphate aldolase, class II: PHACADRAFT_251772.
alpha-D-Glucose <=> beta-D-Glucose (R01602, EC 5.1.3.3). Catalysed by aldose 1-epimerase: PHACADRAFT_199860, PHACADRAFT_252787, PHACADRAFT_27149.
D-Glucono-1,5-lactone <=> D-Gluconic acid. D-Glucono-1,5-lactone + H2O <=> D-Gluconic acid (R01519, EC 3.1.1.17). Catalysed by gluconolactonase: PHACADRAFT_246592.
beta-D-Glucose <=> beta-D-Glucose 6-phosphate. ATP + beta-D-Glucose <=> ADP + beta-D-Glucose 6-phosphate (R01600, EC 2.7.1.1). Catalysed by hexokinase: PHACADRAFT_250162, PHACADRAFT_255001.
alpha-D-Glucose <=> alpha-D-Glucose 6-phosphate. ATP + alpha-D-Glucose <=> ADP + alpha-D-Glucose 6-phosphate (R01786, EC 2.7.1.1). Catalysed by hexokinase: PHACADRAFT_250162, PHACADRAFT_255001.
D-Glucose 1-phosphate <=> alpha-D-Glucose 6-phosphate (R00959, EC 5.4.2.2). Catalysed by phosphoglucomutase: PHACADRAFT_178364.
Benzoyl phosphate <=> Benzoate. Benzoyl phosphate + H2O <=> Benzoate + Orthophosphate (R01421, EC 3.6.1.7). Catalysed by acylphosphatase: PHACADRAFT_260087.
Pyridoxine <=> Pyridoxal. Pyridoxine + NADP+ <=> Pyridoxal + NADPH + H+ (R01708, EC 1.1.1.65). Catalysed by pyridoxine 4-dehydrogenase: PHACADRAFT_106317, PHACADRAFT_184323, PHACADRAFT_256231, PHACADRAFT_256235.
Pyridoxamine <=> Pyridoxal. Pyridoxamine + H2O + Oxygen <=> Pyridoxal + Ammonia + Hydrogen peroxide (R01710, EC 1.4.3.5). Catalysed by pyridoxamine 5'-phosphate oxidase: PHACADRAFT_248698.
Pyridoxine <=> Pyridoxal. Pyridoxine + Oxygen <=> Pyridoxal + Hydrogen peroxide (R01711, EC 1.4.3.5). Catalysed by pyridoxamine 5'-phosphate oxidase: PHACADRAFT_248698.
L-Homoserine <=> O-Phospho-L-homoserine. ATP + L-Homoserine <=> ADP + O-Phospho-L-homoserine (R01771, EC 2.7.1.39). Catalysed by homoserine kinase: PHACADRAFT_184102.
O-Phospho-L-homoserine <=> L-Threonine. O-Phospho-L-homoserine + H2O <=> L-Threonine + Orthophosphate (R01466, EC 4.2.3.1). Catalysed by threonine synthase: PHACADRAFT_119273.
L-Homoserine <=> L-Aspartate 4-semialdehyde. L-Homoserine + NAD+ <=> L-Aspartate 4-semialdehyde + NADH + H+ (R01773, EC 1.1.1.3). Catalysed by homoserine dehydrogenase: PHACADRAFT_251213.
L-Homoserine <=> L-Aspartate 4-semialdehyde. L-Homoserine + NADP+ <=> L-Aspartate 4-semialdehyde + NADPH + H+ (R01775, EC 1.1.1.3). Catalysed by homoserine dehydrogenase: PHACADRAFT_251213.
L-Homoserine <=> O-Succinyl-L-homoserine. Succinyl-CoA + L-Homoserine <=> CoA + O-Succinyl-L-homoserine (R01777, EC 2.3.1.46). Catalysed by homoserine O-acetyltransferase/O-succinyltransferase: PHACADRAFT_246684.
Pectin <=> Pectate. Pectin + n H2O <=> n Methanol + Pectate (R02362, EC 3.1.1.11). Catalysed by pectinesterase: PHACADRAFT_198942.
Digalacturonate <=> D-Galacturonate. Digalacturonate + H2O <=> 2 D-Galacturonate (R07413, EC 3.2.1.67). Catalysed by galacturan 1,4-alpha-galacturonidase: PHACADRAFT_116533, PHACADRAFT_253878, PHACADRAFT_82797.
L-Rhamnofuranose <=> L-Rhamnono-1,4-lactone. L-Rhamnofuranose + NAD+ <=> L-Rhamnono-1,4-lactone + NADH + H+ (R03942, EC 1.1.1.173). Catalysed by L-rhamnose 1-dehydrogenase: PHACADRAFT_247452.
epsilon-Caprolactone <=> 6-Hydroxyhexanoic acid. epsilon-Caprolactone + H2O <=> 6-Hydroxyhexanoic acid (R03751, EC 3.1.1.17). Catalysed by gluconolactonase: PHACADRAFT_246592.
6-Hydroxyhexanoic acid <=> Adipate semialdehyde. 6-Hydroxyhexanoic acid + NADP+ <=> Adipate semialdehyde + NADPH + H+ (R05231, EC 1.1.1.2). Catalysed by alcohol dehydrogenase (NADP+): PHACADRAFT_151139, PHACADRAFT_170038.
3-Hydroxy-3-(4-methylpent-3-en-1-yl)glutaryl-CoA <=> 7-Methyl-3-oxo-6-octenoyl-CoA. 3-Hydroxy-3-(4-methylpent-3-en-1-yl)glutaryl-CoA <=> 7-Methyl-3-oxo-6-octenoyl-CoA + Acetate (R08090, EC 4.1.3.4). Catalysed by hydroxymethylglutaryl-CoA lyase: PHACADRAFT_254033.
O-Phospho-L-serine <=> 3-Phosphonooxypyruvate. O-Phospho-L-serine + 2-Oxoglutarate <=> 3-Phosphonooxypyruvate + L-Glutamate (R04173, EC 2.6.1.52). Catalysed by phosphoserine aminotransferase: PHACADRAFT_256348.
Parathion <=> Paraoxon. Parathion + [Reduced NADPH---hemoprotein reductase] + Oxygen <=> Paraoxon + [Oxidized NADPH---hemoprotein reductase] + Sulfur + H2O (R05259, EC 1.14.14.1). Catalysed by cytochrome P450 / NADPH-cytochrome P450 reductase: PHACADRAFT_139651, PHACADRAFT_153718, PHACADRAFT_213993.
Chloroacetaldehyde <=> Chloroacetic acid. Chloroacetaldehyde + NAD+ + H2O <=> Chloroacetic acid + NADH + H+ (R05286, EC 1.2.1.3). Catalysed by aldehyde dehydrogenase (NAD+): PHACADRAFT_144310, PHACADRAFT_144316, PHACADRAFT_146141, PHACADRAFT_153983, PHACADRAFT_179029, PHACADRAFT_196734, PHACADRAFT_196743, PHACADRAFT_210124, PHACADRAFT_212682, PHACADRAFT_246179, PHACADRAFT_250213, PHACADRAFT_251452, PHACADRAFT_258086, PHACADRAFT_258089, PHACADRAFT_258094, PHACADRAFT_258489.
trans-3-Chloro-2-propene-1-ol <=> trans-3-Chloroallyl aldehyde. trans-3-Chloro-2-propene-1-ol + NAD+ <=> trans-3-Chloroallyl aldehyde + NADH + H+ (R05233, EC 1.1.1.1). Catalysed by S-(hydroxymethyl)glutathione dehydrogenase / alcohol dehydrogenase: PHACADRAFT_249934; alcohol dehydrogenase, propanol-preferring: PHACADRAFT_190538, PHACADRAFT_214679.
trans-3-Chloroallyl aldehyde <=> trans-3-Chloroacrylic acid. trans-3-Chloroallyl aldehyde + H2O <=> trans-3-Chloroacrylic acid + 2 H+ (R05237, EC 1.2.1.3). Catalysed by aldehyde dehydrogenase (NAD+): PHACADRAFT_144310, PHACADRAFT_144316, PHACADRAFT_146141, PHACADRAFT_153983, PHACADRAFT_179029, PHACADRAFT_196734, PHACADRAFT_196743, PHACADRAFT_210124, PHACADRAFT_212682, PHACADRAFT_246179, PHACADRAFT_250213, PHACADRAFT_251452, PHACADRAFT_258086, PHACADRAFT_258089, PHACADRAFT_258094, PHACADRAFT_258489.
cis-3-Chloro-2-propene-1-ol <=> cis-3-Chloroallyl aldehyde. cis-3-Chloro-2-propene-1-ol + NAD+ <=> cis-3-Chloroallyl aldehyde + NADH + H+ (R05234, EC 1.1.1.1). Catalysed by S-(hydroxymethyl)glutathione dehydrogenase / alcohol dehydrogenase: PHACADRAFT_249934; alcohol dehydrogenase, propanol-preferring: PHACADRAFT_190538, PHACADRAFT_214679.
cis-3-Chloroallyl aldehyde <=> cis-3-Chloroacrylic acid. cis-3-Chloroallyl aldehyde + H2O <=> cis-3-Chloroacrylic acid + 2 H+ (R05238, EC 1.2.1.3). Catalysed by aldehyde dehydrogenase (NAD+): PHACADRAFT_144310, PHACADRAFT_144316, PHACADRAFT_146141, PHACADRAFT_153983, PHACADRAFT_179029, PHACADRAFT_196734, PHACADRAFT_196743, PHACADRAFT_210124, PHACADRAFT_212682, PHACADRAFT_246179, PHACADRAFT_250213, PHACADRAFT_251452, PHACADRAFT_258086, PHACADRAFT_258089, PHACADRAFT_258094, PHACADRAFT_258489.
1-Hydroxymethylnaphthalene <=> 1-Naphthaldehyde. 1-Hydroxymethylnaphthalene + NAD+ <=> 1-Naphthaldehyde + NADH + H+ (R06917, EC 1.1.1.1). Catalysed by S-(hydroxymethyl)glutathione dehydrogenase / alcohol dehydrogenase: PHACADRAFT_249934; alcohol dehydrogenase, propanol-preferring: PHACADRAFT_190538, PHACADRAFT_214679.
(2-Naphthyl)methanol <=> 2-Naphthaldehyde. (2-Naphthyl)methanol + NAD+ <=> 2-Naphthaldehyde + NADH + H+ (R06927, EC 1.1.1.1). Catalysed by S-(hydroxymethyl)glutathione dehydrogenase / alcohol dehydrogenase: PHACADRAFT_249934; alcohol dehydrogenase, propanol-preferring: PHACADRAFT_190538, PHACADRAFT_214679.
2-Phenylacetamide <=> Phenylacetic acid. 2-Phenylacetamide + H2O <=> Phenylacetic acid + Ammonia (R02540, EC 3.5.1.4). Catalysed by amidase: PHACADRAFT_179748, PHACADRAFT_203717, PHACADRAFT_248414, PHACADRAFT_252996, PHACADRAFT_254013, PHACADRAFT_254888, PHACADRAFT_27917, PHACADRAFT_83626.
Benzamide <=> Benzoate. Benzamide + H2O <=> Benzoate + Ammonia (R05590, EC 3.5.1.4). Catalysed by amidase: PHACADRAFT_179748, PHACADRAFT_203717, PHACADRAFT_248414, PHACADRAFT_252996, PHACADRAFT_254013, PHACADRAFT_254888, PHACADRAFT_27917, PHACADRAFT_83626.
L-Fuconate <=> 2-Dehydro-3-deoxy-L-fuconate. L-Fuconate <=> 2-Dehydro-3-deoxy-L-fuconate + H2O (R03688, EC 4.2.1.68). Catalysed by L-fuconate dehydratase: PHACADRAFT_251873.
L-Rhamnose <=> L-Rhamnono-1,4-lactone. L-Rhamnose + NADP+ <=> L-Rhamnono-1,4-lactone + NADPH + H+ (R10788, EC 1.1.1.377, 1.1.1.378). Catalysed by L-rhamnose 1-dehydrogenase: PHACADRAFT_247452.
L-Rhamnose <=> L-Rhamnono-1,4-lactone. L-Rhamnose + NAD+ <=> L-Rhamnono-1,4-lactone + NADH + H+ (R10995, EC 1.1.1.378). Catalysed by L-rhamnose 1-dehydrogenase: PHACADRAFT_247452.
Guanidine <=> Carboxyguanidine. ATP + Guanidine + HCO3- <=> ADP + Orthophosphate + Carboxyguanidine (R13626, EC 6.3.4.26). Catalysed by urea/guanidine carboxylase: PHACADRAFT_263547.

Other genes on the map:
PHACADRAFT_150032: hypothetical protein [K01796; EC 5.1.99.4]
PHACADRAFT_260185: hypothetical protein [K18107; EC 1.1.1.372]

Modules complete in this genome:
Pentose phosphate pathway (Pentose phosphate cycle) (M00004)
Pentose phosphate pathway, oxidative phase, glucose-6P => ribulose-5P (M00006)
Pentose phosphate pathway, non-oxidative phase, fructose-6P => ribose-5P (M00007)
Assimilatory sulfate reduction, sulfate => H2S (M00176)
Assimilatory nitrate reduction, nitrate => ammonia (M00531)
